Path2Models BMID000000140442: Folate biosynthesis
Organism: Bifidobacterium bifidum (strain S17)
22 reactions and 16 genes.
The model assigns no subsystems; reactions are grouped by the KEGG pathway of their KEGG reaction, so a group may be only a fragment of its pathway. Arrows are two-way because the pipeline did not curate directions.

1. dihydrofolate:NAD+ oxidoreductase, EC 1.5.1.3
   H(+) + NADH(2-) + folate <=> dihydrofolate(2-) + NAD(+)  (intracellular)
   Genes: BBIF_1422
   KEGG R02235

2. 5,6,7,8-tetrahydrofolate:NAD+ oxidoreductase, EC 1.5.1.3
   H(+) + NADH(2-) + dihydrofolate(2-) <=> (6S)-5,6,7,8-tetrahydrofolate + NAD(+)  (intracellular)
   Genes: BBIF_1422
   KEGG R00936

3. 5,6,7,8-tetrahydrofolate:NAD+ oxidoreductase, EC 1.5.1.3
   2 H(+) + 2 NADH(2-) + folate <=> (6S)-5,6,7,8-tetrahydrofolate + 2 NAD(+)  (intracellular)
   Genes: BBIF_1422
   KEGG R00937

4. 5,6,7,8-tetrahydrofolate:NADP+ oxidoreductase, EC 1.5.1.3
   H(+) + dihydrofolate(2-) + NADPH <=> NADP(+) + (6S)-5,6,7,8-tetrahydrofolate  (intracellular)
   Genes: BBIF_1422 or MetaCyc_GH1R_1466_MONOMER
   KEGG R00939

5. dihydrofolate:NADP+ oxidoreductase, EC 1.5.1.3
   H(+) + NADPH + folate <=> dihydrofolate(2-) + NADP(+)  (intracellular)
   Genes: BBIF_1422
   KEGG R02236

6. 7,8-dihydropteroate:L-glutamate ligase (ADP-forming), EC 6.3.2.12, 6.3.2.17
   H(+) + dihydrofolate(2-) + ADP + phosphate <=> ATP + L-glutamate + 7,8-dihydropteroate  (intracellular)
   Genes: BBIF_0599 or MetaCyc_GH1R_619_MONOMER
   KEGG R02237

7. 2-amino-4-hydroxy-6-hydroxymethyl-7,8-dihydropteridine-diphosphate:4-aminobenzoate 2-amino-4-hydroxydihydropteridine-6-methenyltransferase, EC 2.5.1.15
   2-Amino-4-hydroxy-6-hydroxymethyl-7,8-dihydropteridine diphosphate + 4-aminobenzoate <=> diphosphate(3-) + 7,8-dihydropteroate  (intracellular)
   Genes: BBIF_1386 or MetaCyc_GH1R_1428_MONOMER
   KEGG R03067

8. 2-amino-4-hydroxy-6-hydroxymethyl-7,8-dihydropteridine:4-aminobenzoate 2-amino-4-hydroxydihydropteridine-6-methenyltransferase, EC 2.5.1.15
   H2O + 7,8-dihydropteroate <=> 4-aminobenzoate + 2-amino-6-(hydroxymethyl)-7,8-dihydropteridin-4-ol  (intracellular)
   Genes: BBIF_1386
   KEGG R03066

9. ATP:2-amino-4-hydroxy-6-hydroxymethyl-7,8-dihydropteridine 6'-pyrophosphotransferase, EC 2.7.6.3
   H(+) + 2-Amino-4-hydroxy-6-hydroxymethyl-7,8-dihydropteridine diphosphate + AMP <=> ATP + 2-amino-6-(hydroxymethyl)-7,8-dihydropteridin-4-ol  (intracellular)
   Genes: BBIF_1385 or MetaCyc_GH1R_1427_MONOMER
   KEGG R03503

10. 2-amino-4-hydroxy-6-(D-erythro-1,2,3-trihydroxypropyl)-7,8-dihydropteridine glycolaldehyde-lyase, EC 4.1.2.25
   7,8-dihydroneopterin <=> glycolaldehyde + 2-amino-6-(hydroxymethyl)-7,8-dihydropteridin-4-ol  (intracellular)
   Genes: BBIF_1385 or MetaCyc_GH1R_1427_MONOMER
   KEGG R03504

11. 4-amino-4-deoxychorismate pyruvate-lyase, EC 4.1.3.38
   H(+) + pyruvate + 4-aminobenzoate <=> 4-amino-4-deoxychorismate(1-)  (intracellular)
   Genes: MetaCyc_GH1R_857_MONOMER
   KEGG R05553

12. chorismate:L-glutamine aminotransferase, EC 2.6.1.85
   chorismate(2-) + L-glutamine zwitterion <=> 4-amino-4-deoxychorismate(1-) + L-glutamate  (intracellular)
   Genes: BBIF_0134 or BBIF_0740 or MetaCyc_GH1R_138_MONOMER or MetaCyc_GH1R_402_MONOMER or MetaCyc_GH1R_760_MONOMER
   KEGG R01716

13. Tetrahydrofolyl-[Glu](n):L-glutamate gamma-ligase (ADP-forming), EC 6.3.2.17
   Tetrahydrofolyl-[Glu](n) + ATP + L-glutamate <=> Tetrahydrofolyl-[Glu](n) + ADP + phosphate  (intracellular)
   Genes: BBIF_0599
   KEGG R04241

14. Tetrahydrofolate:L-glutamate gamma-ligase (ADP-forming), EC 6.3.2.17
   ATP + (6S)-5,6,7,8-tetrahydrofolate + L-glutamate <=> a tetrahydrofolate-glutamate + ADP + phosphate  (intracellular)
   Genes: BBIF_0599
   KEGG R00942

15. R04638, EC 3.6.1.-, 3.6.1.n4
   H2O + 7,8-dihydroneopterin 3'-triphosphate(4-) <=> H(+) + diphosphate(3-) + 7,8-dihydroneopterin 3'-phosphate(2-)  (intracellular)
   KEGG R04638

16. R04621, EC 3.6.1.-
   phosphate + 7,8-dihydroneopterin <=> 7,8-dihydroneopterin 3'-phosphate(2-) + H2O  (intracellular)
   KEGG R04621

17. 5,6,7,8-tetrahydrofolate:NADP+ oxidoreductase, EC 1.5.1.3
   2 H(+) + 2 NADPH + folate <=> 2 NADP(+) + (6S)-5,6,7,8-tetrahydrofolate  (intracellular)
   Genes: BBIF_1422
   KEGG R00940

18. 2-Amino-4-hydroxy-6-(erythro-1,2,3-trihydroxypropyl) dihydropteridine triphosphate hydrolase, EC 3.5.4.16
   H(+) + H2O + 7,8-dihydroneopterin 3'-triphosphate(4-) <=> 2,5-Diamino-6-(5'-triphosphoryl-3',4'-trihydroxy-2'-oxopentyl)- amino-4-oxopyrimidine  (intracellular)
   Genes: BBIF_1387
   KEGG R04639

19. 2,5-Diaminopyrimidine nucleoside triphosphate mutase, EC 3.5.4.16
   H(+) + triaminopyrimidine triphosphate <=> 2,5-Diamino-6-(5'-triphosphoryl-3',4'-trihydroxy-2'-oxopentyl)- amino-4-oxopyrimidine  (intracellular)
   Genes: BBIF_1387
   KEGG R05048

20. GTP 8,9-hydrolase, EC 3.5.4.16
   H(+) + H2O + GTP <=> Formamidopyrimidine nucleoside triphosphate  (intracellular)
   Genes: BBIF_1387
   KEGG R00428

21. formamidopyrimidine nucleoside triphosphate amidohydrolase, EC 3.5.4.16
   H2O + Formamidopyrimidine nucleoside triphosphate <=> 2 H(+) + formate + triaminopyrimidine triphosphate  (intracellular)
   Genes: BBIF_1387
   KEGG R05046

22. 2-Amino-4-hydroxy-6-(erythro-1,2,3-trihydroxypropyl) dihydropteridine triphosphate phosphohydrolase (alkaline optimum), EC 3.1.3.1
   3 H2O + 7,8-dihydroneopterin 3'-triphosphate(4-) <=> 2 H(+) + 3 phosphate + 7,8-dihydroneopterin  (intracellular)
   Genes: BBIF_1740
   KEGG R04620